Tyrosine, Tryptophan, and Phenylalanine Metabolism in an organism or community that the file does not name
Subsystem of SRR9219862.asm1 (Gibbons-Lab/2021_microbiome_course_data), a genome-scale metabolic model of an organism or community that the file does not name. It holds 27 reactions and 39 genes.
The model file names no subsystems; reactions are grouped by the subsystem or pathway that their identifiers have in BiGG, VMH, KEGG or MetaCyc, so a group may be only a fragment of its pathway.

1. Amidase (AMID2), EC 3.5.1.11, 3.5.1.4
   H2O + 2 Phenylacetamide → Ammonium + Phenylacetic acid  (cytosol)
   Genes: k141_1025_2

2. 3-deoxy-D-arabino-heptulosonate 7-phosphate synthetase (DDPA), EC 2.5.1.54
   D-Erythrose 4-phosphate + H2O + Phosphoenolpyruvate → 2-Dehydro-3-deoxy-D-arabino-heptonate 7-phosphate + Phosphate  (cytosol)
   Genes: k141_1212_145 or k141_902_210 or k141_903_167

3. 3-dehydroquinate synthase (DHQS), EC 4.2.3.4
   2-Dehydro-3-deoxy-D-arabino-heptonate 7-phosphate → 3-Dehydroquinate + Phosphate  (cytosol)
   Genes: k141_715_46 or k141_903_17

4. 3-dehydroquinate dehydratase, irreversible (DHQTi), EC 4.2.1.10
   3-Dehydroquinate → 3-Dehydroshikimate + H2O  (cytosol)
   Genes: k141_114_1 or k141_902_222 or k141_903_17

5. Shikimate dehydrogenase (SHK3Dr), EC 1.1.1.25, 1.1.1.282
   3-Dehydroshikimate + H+ + Nicotinamide adenine dinucleotide phosphate - reduced ⇌ Nicotinamide adenine dinucleotide phosphate + Shikimate  (cytosol)
   Genes: k141_115_43 or k141_902_223 or k141_903_17

6. Shikimate kinase (SHKK), EC 2.7.1.71
   ATP + Shikimate → ADP + H+ + Shikimate 5-phosphate  (cytosol)
   Genes: k141_715_46 or k141_715_47 or k141_75_22 or k141_903_17

7. 3-phosphoshikimate 1-carboxyvinyltransferase (PSCVT), EC 2.5.1.19
   Phosphoenolpyruvate + Shikimate 5-phosphate ⇌ 5-O-(1-Carboxyvinyl)-3-phosphoshikimate + Phosphate  (cytosol)
   Genes: k141_903_17

8. Chorismate synthase (CHORS), EC 4.2.3.5
   5-O-(1-Carboxyvinyl)-3-phosphoshikimate → Chorismate + Phosphate  (cytosol)
   Genes: k141_1080_94

9. Anthranilate synthase (ANS), EC 4.1.3.27
   Chorismate + L-Glutamine → Anthranilate + L-Glutamate + H+ + Pyruvate  (cytosol)
   Genes: k141_1208_25 or k141_1208_26 or k141_715_23 or (k141_1208_25 and k141_1208_26) or (k141_1208_26 and k141_715_23) or (k141_1208_26 and k141_974_5) or (k141_715_23 and k141_902_111)

10. Anthranilate phosphoribosyltransferase (ANPRT), EC 2.4.2.18
   Anthranilate + 5-Phospho-alpha-D-ribose 1-diphosphate → Diphosphate + N-(5-Phospho-D-ribosyl)anthranilate  (cytosol)
   Genes: k141_1208_25 or k141_1208_26

11. Phosphoribosylanthranilate isomerase (irreversible) (PRAIi), EC 5.3.1.24
   N-(5-Phospho-D-ribosyl)anthranilate → 1-(2-Carboxyphenylamino)-1-deoxy-D-ribulose 5-phosphate  (cytosol)
   Genes: k141_1208_24 or k141_974_4

12. Indole-3-glycerol-phosphate synthase (IGPS), EC 4.1.1.48
   1-(2-Carboxyphenylamino)-1-deoxy-D-ribulose 5-phosphate + H+ → C'-(3-Indolyl)-glycerol 3-phosphate + CO2 + H2O  (cytosol)
   Genes: k141_1208_24 or k141_715_23

13. Tryptophan synthase (indoleglycerol phosphate) (TRPS1), EC 4.2.1.20
   C'-(3-Indolyl)-glycerol 3-phosphate + L-Serine → Glyceraldehyde 3-phosphate + H2O + L-Tryptophan  (cytosol)
   Genes: k141_1208_22 or k141_1208_23 or (k141_1208_22 and k141_1208_23)

14. Tryptophanase (L-tryptophan) (TRPAS2), EC 4.1.99.1
   H2O + L-Tryptophan ⇌ Indole + Ammonium + Pyruvate  (cytosol)
   Genes: k141_342_51

15. Tryptophan synthase (indole) (TRPS2), EC 4.2.1.122, 4.2.1.20
   Indole + L-Serine → H2O + L-Tryptophan  (cytosol)
   Genes: k141_1208_23 or (k141_1208_22 and k141_1208_23)

16. Tryptophan synthase (indoleglycerol phosphate) (TRPS3), EC 4.1.2.8, 4.2.1.20
   C'-(3-Indolyl)-glycerol 3-phosphate → Glyceraldehyde 3-phosphate + Indole  (cytosol)
   Genes: k141_1208_22 or k141_1208_23 or (k141_1208_22 and k141_1208_23)

17. Phenylalanine transaminase (PHETA1), EC 2.6.1.1, 2.6.1.5, 2.6.1.57, 2.6.1.9
   2-Oxoglutarate + L-Phenylalanine ⇌ L-Glutamate + Phenylpyruvate  (cytosol)
   Genes: k141_1080_127 or k141_1080_55 or k141_285_11 or k141_330_54 or k141_399_18 or k141_588_4 or k141_834_22 or k141_89_6 or k141_974_7

18. Tyrosine transaminase (TYRTA), EC 2.6.1.1, 2.6.1.5, 2.6.1.57, 2.6.1.9
   2-Oxoglutarate + L-Tyrosine ⇌ 3-(4-Hydroxyphenyl)pyruvate + L-Glutamate  (cytosol)
   Genes: k141_1080_127 or k141_1080_55 or k141_285_11 or k141_330_54 or k141_399_18 or k141_588_4 or k141_834_22 or k141_89_6 or k141_974_7

19. Tyrosine transaminase  irreversible (TYRTAi), EC 2.6.1.1, 2.6.1.5, 2.6.1.57, 2.6.1.9
   3-(4-Hydroxyphenyl)pyruvate + L-Glutamate → 2-Oxoglutarate + L-Tyrosine  (cytosol)
   Genes: k141_330_54 or k141_834_22

20. Chorismate mutase (CHORM), EC 5.4.99.5
   Chorismate → Prephenate  (cytosol)
   Genes: k141_1212_146 or k141_1212_147

21. Prephenate dehydrogenase (PPND), EC 1.3.1.12
   Nicotinamide adenine dinucleotide + Prephenate → 3-(4-Hydroxyphenyl)pyruvate + CO2 + Nicotinamide adenine dinucleotide - reduced  (cytosol)
   Genes: k141_1212_146 or k141_773_1

22. Prephenate dehydratase (PPNDH), EC 4.2.1.51, 4.2.1.91
   H+ + Prephenate → CO2 + H2O + Phenylpyruvate  (cytosol)
   Genes: k141_1212_147 or k141_773_2

23. Indole 3 pyruvate decarboxylase (INDPYRD), EC 4.1.1.43, 4.1.1.74
   H+ + Indolepyruvate ⇌ CO2 + Indole 3 acetaldehyde  (cytosol)

24. Aldehyde dehydrogenase  indole 3 acetaldehyde  NADP (ALDD20y), EC 1.2.1.5
   H2O + Indole 3 acetaldehyde + Nicotinamide adenine dinucleotide phosphate → 2 H+ + Indole 3 acetate + Nicotinamide adenine dinucleotide phosphate - reduced  (cytosol)
   Genes: k141_402_28 or k141_902_170

25. Quinate dehydrogenase (QUINDH), EC 1.1.1.24, 1.1.1.282
   Nicotinamide adenine dinucleotide + Quinate → 3-Dehydroquinate + H+ + Nicotinamide adenine dinucleotide - reduced  (cytosol)
   Genes: k141_902_223

26. Quinate dehydrogenase (NADP) (QUINDHyi)
   Nicotinamide adenine dinucleotide phosphate + Quinate → 3-Dehydroquinate + H+ + Nicotinamide adenine dinucleotide phosphate - reduced  (cytosol)
   Genes: k141_902_223

27. Phospho-L-tyrosine phosphatase (periplasmic) (TYRPpp)
   H2O + Phosphotyrosine → Phosphate + L-Tyrosine  (periplasm)
   Genes: k141_330_64

Genes: k141_402_28, k141_902_170, k141_1025_2, k141_1208_25, k141_1208_26, k141_715_23, k141_974_5, k141_902_111, k141_1212_146, k141_1212_147, k141_1080_94, k141_1212_145, k141_902_210, k141_903_167, k141_715_46, k141_903_17, k141_114_1, k141_902_222, k141_1208_24, k141_1080_127, k141_1080_55, k141_285_11, k141_330_54, k141_399_18, k141_588_4, k141_834_22, k141_89_6, k141_974_7, k141_773_1, k141_773_2, k141_974_4, k141_902_223, k141_115_43, k141_715_47, k141_75_22, k141_342_51, k141_1208_22, k141_1208_23, k141_330_64